Cardiolipin Biosynthesis CL(i-14:0/a-17:0/i-14:0/i-18:0) (SMP0061584, PW062536)

Organism: Homo sapiens
Category: Disease

Description
Cardiolipin (CL) is an important component of the inner mitochondrial membrane where it constitutes about 20% of the total lipid composition. It is essential for the optimal function of numerous enzymes that are involved in mitochondrial energy metabolism. (Wikipedia) Cardiolipin biosynthesis occurs mainly in the mitochondria, but there also exists an alternative synthesis route for CDP-diacylglycerol that takes place in the endoplasmic reticulum. This second route may supplement this pathway. All membrane-localized enzymes are coloured dark green in the image. First, dihydroxyacetone phosphate (or glycerone phosphate) from glycolysis is used by the cytosolic enzyme glycerol-3-phosphate dehydrogenase [NAD(+)] to synthesize sn-glycerol 3-phosphate. Second, the mitochondrial outer membrane enzyme glycerol-3-phosphate acyltransferase esterifies an acyl-group to the sn-1 position of sn-glycerol 3-phosphate to form 1-acyl-sn-glycerol 3-phosphate (lysophosphatidic acid or LPA). Third, the enzyme 1-acyl-sn-glycerol-3-phosphate acyltransferase converts LPA into phosphatidic acid (PA or 1,2-diacyl-sn-glycerol 3-phosphate) by esterifying an acyl-group to the sn-2 position of the glycerol backbone. PA is then transferred to the inner mitochondrial membrane to continue cardiolipin synthesis. Fourth, magnesium-dependent phosphatidate cytidylyltransferase catalyzes the conversion of PA into CDP-diacylglycerol. Fifth, CDP-diacylglycerol--glycerol-3-phosphate 3-phosphatidyltransferase synthesizes phosphatidylglycerophosphate (PGP). Sixth, phosphatidylglycerophosphatase and protein-tyrosine phosphatase dephosphorylates PGP to form phosphatidylglycerol (PG). Last, cardiolipin synthase catalyzes the synthesis of cardiolipin by transferring a phosphatidyl group from a second CDP-diacylglycerol to PG. It requires a divalent metal cation cofactor. Newly synthesized cardiolipins undergo remodeling, a process carried out by the enzyme tafazzin. A mutated tafazzin gene disrupts this post-synthetic remodeling and causes Barth syndrome (BTHS), an X-linked human disease (PMID: 16973164). BTHS patients seem to lack acyl specificity and consequently, many potential cardiolipin species can exist (PMID: 16226238).

Proteins
Phosphatidate cytidylyltransferase 2 (CDS2, O95674); Cardiolipin synthase (CRLS1, Q9UJA2); CDP-diacylglycerol--glycerol-3-phosphate 3-phosphatidyltransferase, mitochondrial (PGS1, Q32NB8); Glycerol-3-phosphate acyltransferase 1, mitochondrial (GPAM, Q9HCL2); Glycerol-3-phosphate dehydrogenase [NAD(+)], cytoplasmic (GPD1, P21695); Phosphatidylglycerophosphatase and protein-tyrosine phosphatase 1 (PTPMT1, Q8WUK0); 1-acyl-sn-glycerol-3-phosphate acyltransferase epsilon (AGPAT5, Q9NUQ2)

Metabolites
Anteisoheptadecanoyl-CoA; CDP-DG(i-14:0/a-17:0); CDP-DG(i-14:0/i-18:0); CL(i-14:0/a-17:0/i-14:0/i-18:0); Coenzyme A; Cytidine monophosphate; Cytidine triphosphate; Dihydroxyacetone phosphate; Glycerol 3-phosphate; Hydrogen Ion; Isotetradecanoyl-CoA; LPA(i-14:0/0:0); NAD; NADH; PA(i-14:0/a-17:0); PG(i-14:0/a-17:0); PGP(i-14:0/a-17:0); Phosphate; Pyrophosphate; Water

Steps
1. NADH + Dihydroxyacetone phosphate + Hydrogen Ion => NAD + Glycerol 3-phosphate; catalyst: Glycerol-3-phosphate dehydrogenase [NAD(+)], cytoplasmic (GPD1)
2. Isotetradecanoyl-CoA + Glycerol 3-phosphate => Coenzyme A + LPA(i-14:0/0:0); catalyst: Glycerol-3-phosphate acyltransferase 1, mitochondrial (GPAM)
3. LPA(i-14:0/0:0) + Anteisoheptadecanoyl-CoA => Coenzyme A + PA(i-14:0/a-17:0); catalyst: 1-acyl-sn-glycerol-3-phosphate acyltransferase epsilon (AGPAT5)
4. PA(i-14:0/a-17:0) + Cytidine triphosphate => CDP-DG(i-14:0/a-17:0) + Pyrophosphate; catalyst: Phosphatidate cytidylyltransferase 2 (CDS2); EC 2.7.7.41
5. CDP-DG(i-14:0/a-17:0) + Glycerol 3-phosphate => Cytidine monophosphate + PGP(i-14:0/a-17:0); catalyst: CDP-diacylglycerol--glycerol-3-phosphate 3-phosphatidyltransferase, mitochondrial (PGS1); EC 2.7.8.5
6. Water + PGP(i-14:0/a-17:0) => PG(i-14:0/a-17:0) + Phosphate; catalyst: Phosphatidylglycerophosphatase and protein-tyrosine phosphatase 1 (PTPMT1)
7. PG(i-14:0/a-17:0) + CDP-DG(i-14:0/i-18:0) => CL(i-14:0/a-17:0/i-14:0/i-18:0) + Cytidine monophosphate; catalyst: Cardiolipin synthase (CRLS1)

Linked pathways
Glycolysis via Dihydroxyacetone phosphate

References
PMID 16678169, PMID 21173190, PMID 22409430, PMID 18238778, PMID 16460752, PMID 24549054, PMID 7772607, PMID 14702039, PMID 17974005